One subsystem of SRR9222021.asm1 (Gibbons-Lab/2021_microbiome_course_data), a genome-scale metabolic model of an organism or community that the file does not name: 28 reactions and 45 genes.
The model file names no subsystems; reactions are grouped by the subsystem or pathway that their identifiers have in BiGG, VMH, KEGG or MetaCyc, so a group may be only a fragment of its pathway.

1. Alcohol dehydrogenase (ethanol, NADP), EC 1.1.1.1, 1.1.1.184, 1.1.1.2, 1.1.1.21, 1.1.1.71
   Ethanol + NADP+ <-> Acetaldehyde + H+ + NADPH  (cytosol)
   Genes: k141_129_99 or k141_35_22
   KEGG R00746; MetaNetX MNXR95726

2. Enolase, EC 4.2.1.11
   D-Glycerate 2-phosphate <-> H2O + Phosphoenolpyruvate  (cytosol)
   Genes: k141_18_81
   Rhea 10164, 10165; KEGG R00658; MetaNetX MNXR97932

3. Pyruvate kinase, EC 2.7.1.40
   ADP + H+ + Phosphoenolpyruvate -> ATP + Pyruvate  (cytosol)
   Genes: k141_31_78 or k141_39_55
   Rhea 18157, 18158; KEGG R00200; MetaNetX MNXR103371

4. L-lactate dehydrogenase, EC 1.1.1.27
   L-Lactate + NAD+ <-> H+ + NADH + Pyruvate  (cytosol)
   Genes: k141_25_17
   Rhea 23444, 23445; KEGG R00703; MetaNetX MNXR101040

5. Pyruvate dehydrogenase, EC 1.2.1.51, 1.2.4.1, 1.8.1.4, 2.3.1.12
   CoA + NAD+ + Pyruvate -> Acetyl-CoA + CO2 + NADH  (cytosol)
   Genes: k141_35_30 or k141_35_32 or k141_39_148 or (k141_35_30 and k141_35_32) or (k141_35_30 and k141_35_33) or (k141_35_32 and k141_39_148) or (k141_35_33 and k141_4_56) or (k141_35_30 and k141_35_32 and k141_35_33) or (k141_35_32 and k141_35_33 and k141_39_148) or (k141_35_32 and k141_35_33 and k141_4_56)
   Rhea 28042, 28043; KEGG R00209; MetaNetX MNXR102425

6. Pyruvate-ferredoxin oxidoreductase, EC 1.2.7.1, 1.2.7.11
   CoA + 2 Oxidized ferredoxin + Pyruvate -> Acetyl-CoA + CO2 + 2 Reduced ferredoxin + H+  (cytosol)
   Genes: k141_68_45 or (k141_68_45 and k141_75_21 and k141_75_22 and k141_75_24)
   KEGG R01196; MetaNetX MNXR103066

7. Glucose-1-phosphatase, EC 3.1.3.10
   D-Glucose 1-phosphate + H2O -> D-Glucose + Phosphate  (cytosol)
   Genes: k141_105_8
   Rhea 19933, 19934; KEGG R00304; MetaNetX MNXR99844

8. Aldose 1-epimerase (glucose)
   D-Glucose (glc__bD_c) <-> D-Glucose (glc__D_c)  (cytosol)
   Genes: k141_116_91 or k141_6_25
   MetaNetX MNXR138465

9. Hexokinase (D-glucose:ATP), EC 2.7.1.1, 2.7.1.2
   ATP + D-Glucose -> ADP + D-Glucose 6-phosphate + H+  (cytosol)
   Genes: k141_116_76
   Rhea 17825, 17826; KEGG R00299; MetaNetX MNXR100612

10. Glucose-6-phosphate phosphatase, EC 3.1.3.58, 3.1.3.9
   D-Glucose 6-phosphate + H2O -> D-Glucose + Phosphate  (cytosol)
   Genes: k141_68_41
   Rhea 16689, 16690; KEGG R00303; MetaNetX MNXR99912

11. Glucose-6-phosphate isomerase, EC 5.3.1.9
   D-Glucose 6-phosphate <-> D-Fructose 6-phosphate  (cytosol)
   Genes: k141_128_47
   MetaNetX MNXR102535

12. Fructose 6-phosphate aldolase, EC 4.1.2
   D-Fructose 6-phosphate <-> Dihydroxyacetone + Glyceraldehyde 3-phosphate  (cytosol)
   Genes: k141_86_26
   Rhea 28002, 28003; MetaNetX MNXR99075

13. Fructose-bisphosphate aldolase, EC 4.1.2.13
   D-Fructose 1,6-bisphosphate <-> Dihydroxyacetone phosphate + Glyceraldehyde 3-phosphate  (cytosol)
   Genes: k141_123_112 or k141_75_116
   Rhea 14729, 14730; KEGG R01068; MetaNetX MNXR99459

14. Triose-phosphate isomerase, EC 5.3.1.1
   Dihydroxyacetone phosphate <-> Glyceraldehyde 3-phosphate  (cytosol)
   Genes: k141_127_13 or k141_99_50
   Rhea 18585, 18586; KEGG R01015; MetaNetX MNXR104918

15. Glyceraldehyde-3-phosphate dehydrogenase, EC 1.2.1.12, 1.2.1.59
   Glyceraldehyde 3-phosphate + NAD+ + Phosphate <-> 3-Phospho-D-glyceroyl phosphate + H+ + NADH  (cytosol)
   Genes: k141_123_76
   Rhea 10300, 10301; KEGG R01061; MetaNetX MNXR100040

16. Phosphoglycerate kinase, EC 2.7.2.3
   3-Phospho-D-glycerate + ATP <-> 3-Phospho-D-glyceroyl phosphate + ADP  (cytosol)
   Genes: k141_127_13
   Rhea 14801, 14802; KEGG R01512; MetaNetX MNXR102538

17. Glucose 6 phosphate isomerase, EC 5.3.1.9
   Beta D glucose 6 phosphate <-> D-Fructose 6-phosphate  (cytosol)
   Genes: k141_128_47
   KEGG R03321; MetaNetX MNXR99910

18. Phosphofructokinase, EC 2.7.1.11
   ATP + D-Fructose 6-phosphate -> ADP + D-Fructose 1,6-bisphosphate + H+  (cytosol)
   Genes: k141_116_100 or k141_118_9 or k141_39_57 or k141_75_120 or (k141_116_100 and k141_75_120)
   Rhea 16109, 16110; MetaNetX MNXR102507

19. Fructose-bisphosphatase, EC 3.1.3.11
   D-Fructose 1,6-bisphosphate + H2O -> D-Fructose 6-phosphate + Phosphate  (cytosol)
   Genes: k141_128_107 or k141_35_83 or k141_44_13
   Rhea 11064, 11065; MetaNetX MNXR99465

20. Glucose-6-phosphateisomerase,glycosome
   Alpha-D-glucose 6 phosphate <-> D-Fructose 6-phosphate  (cytosol)
   Genes: k141_128_47

21. Glucose-1-phosphatase, EC 3.1.3.10
   D-Glucose 1-phosphate + H2O -> D-Glucose + Phosphate  (periplasm)
   Genes: k141_35_152
   Rhea 19933, 19934; KEGG R00304; MetaNetX MNXR99844

22. Glycine-cleavage complex, EC 1.8.1.4
   Dihydrolipolprotein H2S2X + NAD+ -> H+ + Lipoylprotein S2X + NADH  (cytosol)
   Genes: k141_35_30 or k141_4_56 or (k141_129_56 and k141_35_30 and k141_51_15)
   KEGG R03815; MetaNetX MNXR100069

23. Glucose-1-phosphate adenylyltransferase, EC 2.7.7.27
   ATP + D-Glucose 1-phosphate + H+ -> ADPglucose + Diphosphate  (cytosol)
   Genes: k141_131_44
   Rhea 12120, 12121; KEGG R00948; MetaNetX MNXR100243

24. Phosphoenolpyruvate carboxykinase (GTP), EC 4.1.1.32
   GTP + Oxaloacetate -> CO2 + GDP + Phosphoenolpyruvate  (cytosol)
   Genes: k141_39_22
   Rhea 10388, 10389; KEGG R00431; MetaNetX MNXR102487

25. Phosphoglucomutase, EC 5.4.2.2, 5.4.2.5
   D-Glucose 1-phosphate <-> Alpha-D-glucose 6 phosphate  (cytosol)
   Genes: k141_25_69
   Rhea 23536, 23537; KEGG R00959; MetaNetX MNXR102528

26. Phosphoglycerate mutase, EC 5.4.2.1, 5.4.2.11, 5.4.2.12
   D-Glycerate 2-phosphate <-> 3-Phospho-D-glycerate  (cytosol)
   Genes: k141_128_112 or k141_31_55 or k141_67_25 or k141_75_117
   Rhea 15901, 15902; KEGG R01518; MetaNetX MNXR102547

27. 1,4-alpha-glucan branching enzyme (glycogen -> bglycogen), EC 2.4.1.18
   Glycogen C6H10O5 -> Branching glycogen  (cytosol)
   Genes: k141_128_7
   MetaNetX MNXR100155

28. Glycogen debranching enzyme (bglycogen -> glycogen), EC 2.4.1.18
   Branching glycogen -> Glycogen C6H10O5  (cytosol)
   MetaNetX MNXR100155

Genes: k141_129_99, k141_35_22, k141_18_81, k141_86_26, k141_123_112, k141_75_116, k141_128_107, k141_35_83, k141_44_13, k141_105_8, k141_35_152, k141_128_47, k141_68_41, k141_116_91, k141_6_25, k141_123_76, k141_35_30, k141_4_56, k141_129_56, k141_51_15, k141_128_7, k141_131_44, k141_116_76, k141_25_17, k141_35_32, k141_39_148, k141_35_33, k141_39_22, k141_116_100, k141_118_9, k141_39_57, k141_75_120, k141_25_69, k141_127_13, k141_128_112, k141_31_55, k141_67_25, k141_75_117, k141_68_45, k141_75_21, k141_75_22, k141_75_24, k141_31_78, k141_39_55, k141_99_50

Subsystem: Glycolysis / Gluconeogenesis